Cardiolipin Biosynthesis CL(8:0/16:0/i-18:0/23:0) (SMP0234573)

Organism: Homo sapiens
Category: Metabolite Pathway / Metabolic

Description
Cardiolipin (CL) is an important component of the inner mitochondrial membrane where it constitutes about 20% of the total lipid composition. It is essential for the optimal function of numerous enzymes that are involved in mitochondrial energy metabolism (Wikipedia). Cardiolipin biosynthesis occurs mainly in the mitochondria, but there also exists an alternative synthesis route for CDP-diacylglycerol that takes place in the endoplasmic reticulum. This second route may supplement this pathway. All membrane-localized enzymes are coloured dark green in the image. First, dihydroxyacetone phosphate (or glycerone phosphate) from glycolysis is used by the cytosolic enzyme glycerol-3-phosphate dehydrogenase [NAD(+)] to synthesize sn-glycerol 3-phosphate. Second, the mitochondrial outer membrane enzyme glycerol-3-phosphate acyltransferase esterifies an acyl-group to the sn-1 position of sn-glycerol 3-phosphate to form 1-acyl-sn-glycerol 3-phosphate (lysophosphatidic acid or LPA). Third, the enzyme 1-acyl-sn-glycerol-3-phosphate acyltransferase converts LPA into phosphatidic acid (PA or 1,2-diacyl-sn-glycerol 3-phosphate) by esterifying an acyl-group to the sn-2 position of the glycerol backbone. PA is then transferred to the inner mitochondrial membrane to continue cardiolipin synthesis. Fourth, magnesium-dependent phosphatidate cytidylyltransferase catalyzes the conversion of PA into CDP-diacylglycerol. Fifth, CDP-diacylglycerol--glycerol-3-phosphate 3-phosphatidyltransferase synthesizes phosphatidylglycerophosphate (PGP). Sixth, phosphatidylglycerophosphatase and protein-tyrosine phosphatase dephosphorylates PGP to form phosphatidylglycerol (PG). Last, cardiolipin synthase catalyzes the synthesis of cardiolipin by transferring a phosphatidyl group from a second CDP-diacylglycerol to PG. It requires a divalent metal cation cofactor.

Reactions among these elements
1. Dihydroxyacetone phosphate + NADH => Glycerol 3-phosphate + NAD; enzyme: Glycerol-3-phosphate dehydrogenase [NAD(+)], cytoplasmic (GPD1)
2. Octanoyl-CoA + Glycerol 3-phosphate => Coenzyme A + LysoPA(8:0/0:0); enzyme: Glycerol-3-phosphate acyltransferase (GPAM)

Proteins
Glycerol-3-phosphate dehydrogenase [NAD(+)], cytoplasmic (GPD1, P21695); 1-Acyl-sn-glycerol-3-phosphate acyltransferase epsilon (AGPAT5, Q9NUQ2); Phosphatidate cytidylyltransferase 2 (CDS2, O95674); CDP-diacylglycerol--glycerol-3-phosphate 3-phosphatidyltransferase, mitochondrial (PGS1, Q32NB8); Phosphatidylglycerophosphatase and protein-tyrosine phosphatase 1 (PTPMT1, Q8WUK0); Cardiolipin synthase (CRLS1, Q9UJA2); Glycerol-3-phosphate acyltransferase

Genes in the diagram
GPAM

Metabolites
Coenzyme A; Cytidine monophosphate; Cytidine triphosphate; Dihydroxyacetone phosphate; Glycerol 3-phosphate; Hydrogen Ion; LysoPA(8:0/0:0); NAD; NADH; Octanoyl-CoA; PA(8:0/16:0); PG(16:0/16:0); Phosphate; Pyrophosphate; Water

References
PMID 16678169, PMID 21173190, PMID 22409430, PMID 16460752, PMID 24549054, PMID 7772607, PMID 14702039, PMID 17974005